One subsystem of output_pathwaytools_LF82 (PaulineGHG/aucomana), a genome-scale metabolic model of an organism or community that the file does not name: 10 reactions and 16 genes.

1. Fructose-bisphosphate aldolase
   β-D-fructose 1,6-bisphosphate <-> glycerone phosphate + D-glyceraldehyde 3-phosphate  (cytosol)
   Genes: (LF82_0623) or (LF82_538)

2. Triosephosphate isomerase
   D-glyceraldehyde 3-phosphate <-> glycerone phosphate  (cytosol)
   Genes: LF82_2292

3. Transketolase 1
   D-sedoheptulose 7-phosphate + D-glyceraldehyde 3-phosphate <-> D-ribose 5-phosphate + D-xylulose 5-phosphate  (cytosol)
   Genes: (LF82_2270) or (LF82_2271)

4. ribose-5-phosphate isomerase A
   D-ribose 5-phosphate <-> D-ribulose 5-phosphate  (cytosol)
   Genes: (LF82_1922) or (LF82_1923)

5. ribulose-phosphate 3-epimerase
   D-ribulose 5-phosphate <-> D-xylulose 5-phosphate  (cytosol)
   Genes: (LF82_1920) or (LF82_321)

6. Transketolase 2
   D-erythrose 4-phosphate + D-xylulose 5-phosphate <-> β-D-fructofuranose 6-phosphate + D-glyceraldehyde 3-phosphate  (cytosol)
   Genes: LF82_2271

7. Transaldolase B
   D-sedoheptulose 7-phosphate + D-glyceraldehyde 3-phosphate <-> β-D-fructofuranose 6-phosphate + D-erythrose 4-phosphate  (cytosol)
   Genes: (LF82_2216) or (LF82_2215)

8. glyceraldehyde-3-phosphate dehydrogenase c
   D-glyceraldehyde 3-phosphate + phosphate + NAD+ <-> H+ + 3-phospho-D-glyceroyl phosphate + NADH  (cytosol)
   Genes: (LF82_0802) or (LF82_0801)

9. Phosphoglycerate kinase
   3-phospho-D-glycerate + ATP <-> 3-phospho-D-glyceroyl phosphate + ADP  (cytosol)
   Genes: LF82_1630

10. Fructose-1,6-bisphosphatase class II glpX
   β-D-fructose 1,6-bisphosphate + H2O -> phosphate + β-D-fructofuranose 6-phosphate  (cytosol)
   Genes: (LF82_0625) or (LF82_0874)

Subsystem: formaldehyde assimilation III (dihydroxyacetone cycle)